Eremothecium_SEED_model (BioSystemsUM/merlinv4_paper): Pyrimidine metabolism
Organism: an organism or community that the file does not name
38 reactions and 41 genes.
The model file names no subsystems; reactions are grouped by the subsystem or pathway that their identifiers have in BiGG, VMH, KEGG or MetaCyc, so a group may be only a fragment of its pathway.

1. 2'-Deoxycytidine 5'-monophosphate phosphohydrolase (rxn01218_c0), EC 3.1.3.-, 3.1.3.5
   H2O + dCMP -> Phosphate + Deoxycytidine  (cytosol_0)
   Genes: genemark_Scaffold_501-abinit-gene-0.23-mRNA-1 or genemark_Scaffold_1268-abinit-gene-0.5-mRNA-1 or maker_Scaffold_53-augustus-gene-0.100-mRNA-1

2. Deoxycytidine aminohydrolase (rxn01800_c0), EC 3.5.4.14, 3.5.4.5
   H2O + H+ + Deoxycytidine -> NH3 + Deoxyuridine  (cytosol_0)
   Genes: maker_Scaffold_1493-augustus-gene-0.32-mRNA-1 or (maker_Scaffold_1201-augustus-gene-0.50-mRNA-1 or genemark_Scaffold_33-abinit-gene-0.40-mRNA-1)

3. ATP:deoxyuridine 5'-phosphotransferase (rxn01518_c0), EC 2.7.1.21
   ATP + Deoxyuridine <-> ADP + H+ + dUMP  (cytosol_0)
   Genes: maker_Scaffold_439-augustus-gene-0.185-mRNA-1

4. dCTP aminohydrolase (dUMP-forming) (rxn05059_c0), EC 3.5.4.30
   2 H2O + dCTP <-> PPi + NH3 + H+ + dUMP  (cytosol_0)
   Genes: maker_Scaffold_1493-augustus-gene-0.32-mRNA-1

5. ATP dUMP phosphotransferase (rxn01517_c0), EC 2.7.4.4, 2.7.4.9
   ATP + H+ + dUMP <-> ADP + dUDP  (cytosol_0)
   Genes: maker_Scaffold_123-augustus-gene-0.233-mRNA-1 or maker_Scaffold_64-snap-gene-0.297-mRNA-1

6. ATP dUDP phosphotransferase (rxn01678_c0), EC 2.7.4.6
   ATP + dUDP <-> ADP + dUTP  (cytosol_0)
   Genes: maker_Scaffold_1758-augustus-gene-0.14-mRNA-1 or maker_Scaffold_431-augustus-gene-0.25-mRNA-1

7. dUTP nucleotidohydrolase (rxn01519_c0), EC 3.6.1.19, 3.6.1.23
   H2O + dUTP -> PPi + 2 H+ + dUMP  (cytosol_0)
   Genes: genemark_Scaffold_1331-abinit-gene-0.9-mRNA-1

8. 2 Deoxyuridine 5 monophosphate phosphohydrolase (rxn01521_c0), EC 3.1.3.5
   H2O + dUMP -> Phosphate + Deoxyuridine  (cytosol_0)
   Genes: maker_Scaffold_53-augustus-gene-0.100-mRNA-1 or genemark_Scaffold_1268-abinit-gene-0.5-mRNA-1 or genemark_Scaffold_501-abinit-gene-0.23-mRNA-1

9. 5,10-Methylenetetrahydrofolate:dUMP C-methyltransferase (rxn01520_c0), EC 2.1.1.45
   5-10-Methylenetetrahydrofolate + dUMP -> dTMP + Dihydrofolate  (cytosol_0)
   Genes: maker_Scaffold_2594-augustus-gene-0.16-mRNA-1

10. Thymidylate 5'-phosphohydrolase (rxn01145_c0), EC 3.1.3.35, 3.1.3.5
   H2O + dTMP -> Phosphate + Thymidine  (cytosol_0)
   Genes: genemark_Scaffold_501-abinit-gene-0.23-mRNA-1 or maker_Scaffold_53-augustus-gene-0.100-mRNA-1 or genemark_Scaffold_1268-abinit-gene-0.5-mRNA-1

11. ATP:thymidine 5'-phosphotransferase (rxn01143_c0), EC 2.7.1.21
   ATP + Thymidine <-> ADP + H+ + dTMP  (cytosol_0)
   Genes: maker_Scaffold_439-augustus-gene-0.185-mRNA-1

12. ATP:dTMP phosphotransferase (rxn01513_c0), EC 2.7.4.12, 2.7.4.13, 2.7.4.9
   ATP + H+ + dTMP <-> ADP + dTDP  (cytosol_0)
   Genes: maker_Scaffold_81-snap-gene-0.140-mRNA-1

13. ATP dTDP phosphotransferase (rxn01512_c0), EC 2.7.4.6
   ATP + dTDP <-> ADP + TTP  (cytosol_0)
   Genes: maker_Scaffold_1758-augustus-gene-0.14-mRNA-1 or maker_Scaffold_431-augustus-gene-0.25-mRNA-1

14. Cytosine aminohydrolase (rxn00717_c0), EC 3.5.4.1
   H2O + H+ + Cytosine -> NH3 + Uracil  (cytosol_0)
   Genes: maker_Scaffold_1392-augustus-gene-0.20-mRNA-1

15. uracil hydro lyase adding D ribose 5 phosphatepseudouridine 5 phosphate forming (rxn00776_c0), EC 3.2.-.-, 4.2.1.70
   Uracil + ribose-5-phosphate -> H2O + Pseudouridine 5'-phosphate  (cytosol_0)
   Genes: unknown gene and (maker_Scaffold_255-augustus-gene-0.129-mRNA-1 or maker_Scaffold_1544-augustus-gene-0.45-mRNA-1 or maker_Scaffold_196-augustus-gene-0.106-mRNA-1)

16. UMP diphosphate phospho alpha D ribosyltransferase (rxn00711_c0), EC 2.4.2.9
   Uracil + PRPP -> PPi + H+ + UMP  (cytosol_0)
   Genes: unknown gene and maker_Scaffold_228-augustus-gene-0.52-mRNA-1

17. Uridine 5'-monophosphate phosphohydrolase (rxn00708_c0), EC 3.1.3.5
   H2O + UMP -> Phosphate + Uridine  (cytosol_0)
   Genes: maker_Scaffold_53-augustus-gene-0.100-mRNA-1 or genemark_Scaffold_1268-abinit-gene-0.5-mRNA-1 or genemark_Scaffold_501-abinit-gene-0.23-mRNA-1

18. ATP UMP phosphotransferase (rxn00119_c0), EC 2.7.4.14, 2.7.4.22, 2.7.4.4
   ATP + H+ + UMP <-> ADP + UDP  (cytosol_0)
   Genes: maker_Scaffold_123-augustus-gene-0.233-mRNA-1 or (maker_Scaffold_811-augustus-gene-0.77-mRNA-1 or maker_Scaffold_2257-snap-gene-0.9-mRNA-1 or maker_Scaffold_1648-augustus-gene-0.30-mRNA-1 or genemark_Scaffold_822-abinit-gene-0.6-mRNA-1) or maker_Scaffold_64-snap-gene-0.297-mRNA-1

19. dCMP aminohydrolase (rxn01217_c0), EC 3.5.4.12
   H2O + H+ + dCMP -> NH3 + dUMP  (cytosol_0)
   Genes: maker_Scaffold_336-augustus-gene-0.63-mRNA-1

20. (S)-Dihydroorotate amidohydrolase (rxn01465_c0), EC 3.5.2.3
   H2O + S-Dihydroorotate <-> H+ + N-Carbamoyl-L-aspartate  (cytosol_0)
   Genes: genemark_Scaffold_335-abinit-gene-0.8-mRNA-1

21. Cytidine-5'-monophosphate phosphohydrolase (rxn00363_c0), EC 3.1.3.5, 3.1.3.91
   H2O + CMP -> Phosphate + Cytidine  (cytosol_0)
   Genes: maker_Scaffold_53-augustus-gene-0.100-mRNA-1 or genemark_Scaffold_1268-abinit-gene-0.5-mRNA-1 or genemark_Scaffold_501-abinit-gene-0.23-mRNA-1

22. Cytidine aminohydrolase (rxn01368_c0), EC 3.5.4.5
   H2O + H+ + Cytidine -> NH3 + Uridine  (cytosol_0)
   Genes: maker_Scaffold_1493-augustus-gene-0.32-mRNA-1 or (genemark_Scaffold_33-abinit-gene-0.40-mRNA-1 or maker_Scaffold_1201-augustus-gene-0.50-mRNA-1)

23. 5-Methylcytosine aminohydrolase (rxn01025_c0), EC 3.5.4.1
   H2O + H+ + 5-Methylcytosine -> NH3 + Thymine  (cytosol_0)
   Genes: maker_Scaffold_1392-augustus-gene-0.20-mRNA-1

24. hydrogen carbonate L glutamine amido ligase ADP forming carbamate phosphorylating (rxn00414_c0), EC 6.3.5.5
   H2O + 2 ATP + L-Glutamine + H2CO3 -> 2 ADP + Phosphate + L-Glutamate + 2 H+ + Carbamoylphosphate  (cytosol_0)
   Genes: maker_Scaffold_556-augustus-gene-0.46-mRNA-1 and augustus_masked_Scaffold_835-abinit-gene-0.5-mRNA-1

25. Carbamoyl-phosphate:L-aspartate carbamoyltransferase (rxn01018_c0), EC 2.1.3.2
   L-Aspartate + Carbamoylphosphate -> Phosphate + H+ + N-Carbamoyl-L-aspartate  (cytosol_0)
   Genes: genemark_Scaffold_2835-abinit-gene-0.1-mRNA-1

26. 5,6-Dihydrouracil amidohydrolase (rxn01626_c0), EC 3.5.2.2
   H2O + Hydrouracil -> H+ + 3-Ureidopropanoate  (cytosol_0)
   Genes: maker_Scaffold_1280-augustus-gene-0.123-mRNA-1

27. ATP CDP phosphotransferase (rxn00409_c0), EC 2.7.4.6
   ATP + CDP <-> ADP + CTP  (cytosol_0)
   Genes: maker_Scaffold_1758-augustus-gene-0.14-mRNA-1 or maker_Scaffold_431-augustus-gene-0.25-mRNA-1

28. UTP:ammonia ligase(ADP-forming) (rxn00410_c0), EC 6.3.4.2
   ATP + NH3 + UTP <-> ADP + Phosphate + CTP + 2 H+  (cytosol_0)
   Genes: maker_Scaffold_835-augustus-gene-0.87-mRNA-1 or maker_Scaffold_969-augustus-gene-0.37-mRNA-1

29. 5,6-Dihydrothymine amidohydrolase (rxn02190_c0), EC 3.5.2.2
   H2O + Dihydrothymine -> H+ + 3-Ureidoisobutyrate  (cytosol_0)
   Genes: maker_Scaffold_1280-augustus-gene-0.123-mRNA-1

30. ATP UDP phosphotransferase (rxn00117_c0), EC 2.7.4.6
   ATP + UDP <-> ADP + UTP  (cytosol_0)
   Genes: maker_Scaffold_1758-augustus-gene-0.14-mRNA-1 or maker_Scaffold_431-augustus-gene-0.25-mRNA-1

31. UTP L glutamine amido ligase ADP forming (rxn00412_c0), EC 6.3.4.2
   H2O + ATP + L-Glutamine + UTP -> ADP + Phosphate + L-Glutamate + CTP + 2 H+  (cytosol_0)
   Genes: maker_Scaffold_835-augustus-gene-0.87-mRNA-1 or maker_Scaffold_969-augustus-gene-0.37-mRNA-1

32. S dihydroorotate NAD plus oxidoreductase (rxn01361_c0), EC 1.3.1.14, 1.3.3.2
   NAD + S-Dihydroorotate -> H+ + Orotate + NADH  (cytosol_0)
   Genes: unknown gene

33. Orotidine 5 phosphate diphosphate phospho alpha D ribosyl transferase (rxn01362_c0), EC 2.4.2.10
   PRPP + Orotate -> PPi + H+ + Orotidylic acid  (cytosol_0)
   Genes: maker_Scaffold_719-augustus-gene-0.120-mRNA-1

34. orotidine 5 phosphate carboxy lyase UMP forming (rxn00710_c0), EC 4.1.1.23
   H+ + Orotidylic acid -> CO2 + UMP  (cytosol_0)
   Genes: genemark_Scaffold_756-abinit-gene-0.11-mRNA-1

35. ATP dCDP phosphotransferase (rxn01673_c0), EC 2.7.4.6
   ATP + dCDP <-> ADP + dCTP  (cytosol_0)
   Genes: maker_Scaffold_1758-augustus-gene-0.14-mRNA-1 or maker_Scaffold_431-augustus-gene-0.25-mRNA-1

36. 2'-Deoxycytidine diphosphate:oxidized-thioredoxin 2'-oxidoreductase (rxn06076_c0), EC 1.17.4.1
   CDP + trdrd -> H2O + dCDP + trdox  (cytosol_0)
   Genes: (genemark_Scaffold_704-abinit-gene-0.31-mRNA-1 or maker_Scaffold_1497-snap-gene-0.51-mRNA-1) or augustus_masked_Scaffold_13-abinit-gene-0.17-mRNA-1

37. NADPH oxidized thioredoxin oxidoreductase (rxn05289_c0), EC 1.6.4.5, 1.8.1.9
   NADPH + H+ + trdox <-> NADP + trdrd  (cytosol_0)
   Genes: genemark_Scaffold_817-abinit-gene-0.9-mRNA-1 or maker_Scaffold_570-augustus-gene-0.51-mRNA-1 or maker_Scaffold_2315-augustus-gene-0.9-mRNA-1 or genemark_Scaffold_123-abinit-gene-0.59-mRNA-1 or maker_Scaffold_234-snap-gene-0.216-mRNA-1

38. 2 Deoxyuridine 5 diphosphate oxidized thioredoxin 2 oxidoreductase (rxn06075_c0), EC 1.17.4.1
   UDP + trdrd -> H2O + dUDP + trdox  (cytosol_0)
   Genes: (genemark_Scaffold_704-abinit-gene-0.31-mRNA-1 or maker_Scaffold_1497-snap-gene-0.51-mRNA-1) or augustus_masked_Scaffold_13-abinit-gene-0.17-mRNA-1